One subsystem of GCA_900447045.1 (dienerlab/2026_strain_course), a genome-scale metabolic model of an organism or community that the file does not name: 3 reactions and 5 genes.

reaction | equation | compartment | EC | gene rule | PMID
ATP:L-aspartate 4-phosphotransferase | ATP + L-Aspartate <-> ADP + 4-Phospho-L-aspartate | cytosol | 2.7.2.4 | UAWH01000016_1_36 or UAWH01000017_1_96 | -
L-Aspartate-4-semialdehyde:NADP+ oxidoreductase (phosphorylating) | Phosphate + NADP + L-Aspartate4-semialdehyde <-> H+ + NADPH + 4-Phospho-L-aspartate | cytosol | 1.2.1.11 | UAWH01000014_1_1242 | -
L-Aspartate-4-semialdehyde hydro-lyase (adding pyruvate and cyclizing) | Pyruvate + L-Aspartate4-semialdehyde -> H2O + H+ + (2S,4S)-4-Hydroxy-2,3,4,5-tetrahydrodipicolinate | cytosol | 4.3.3.7 | UAWH01000005_1_815 or UAWH01000014_1_1241 | -

Subsystem: dipicolinate biosynthesis